2702.107 (emmamglass/bacterialvaginosis_interactions): Glycerolipid metabolism
Organism: Gardnerella vaginalis
6 reactions and 7 genes.
The model file names no subsystems; reactions are grouped by the subsystem or pathway that their identifiers have in BiGG, VMH, KEGG or MetaCyc, so a group may be only a fragment of its pathway.
The model names genes by KEGG entries, such as gvh:HMPREF9231_0959. These are probably homologs, not this organism's own genes.

1. Sn-Glycerol-3-Phosphate Phosphohydrolase, EC 3.1.3.21
   Glycerol-3-phosphate + H2O => Glycerol + Phosphate  (cytosol)
   Genes: gvh:HMPREF9231_0959 or goq:ACH46_11765

2. Triacylglycerol acylhydrolase, EC 3.1.1.3
   Triglyceride + H2O <=> 1,2-Diacyl-sn-glycerol + Fatty acid + H+  (cytosol)
   Genes: pbw:D172_005850

3. Phosphatidylglycerol:Membrane-Derived-Oligosaccharide-D-Glucose Glycerophosphotransferase, EC 2.7.8.20
   Diglucosyl-diacylglycerol + Phosphatidylglycerol <=> Glycerophosphoglycoglycerolipid + 1,2-Diacyl-sn-glycerol  (cytosol)
   Genes: ctet:BN906_02139

4. Diacylglycerol Acylhydrolase, EC 3.1.1.3, 3.1.1.79
   1,2-Diacyl-sn-glycerol + H2O <=> Carboxylic acid + Glyceride + H+  (cytosol)
   Genes: pbw:D172_005850

5. UDPglucose:1,2-diacylglycerol 3-D-glucosyltransferase, EC 2.4.1.157, 2.4.1.336
   UDP-glucose + 1,2-Diacyl-sn-glycerol <=> Glcbeta1->3acyl2Gro + UDP  (cytosol)
   Genes: gvg:HMPREF0421_20434

6. ATP:1,2-diacylglycerol 3-phosphotransferase, EC 2.7.1.107
   ATP + 1,2-Diacyl-sn-glycerol <=> ADP + H+ + 1,2-diacyl-sn-glycerol 3-phosphate  (cytosol)
   Genes: bdn:BBDE_0462 or apr:Apre_0330

Genes: gvh:HMPREF9231_0959, goq:ACH46_11765, pbw:D172_005850, gvg:HMPREF0421_20434, bdn:BBDE_0462, apr:Apre_0330, ctet:BN906_02139